Lactobacillus acidophilus CFH (Tjmoutinho/Lactobacillus), a genome-scale metabolic model of Lactobacillus acidophilus CFH: subsystems with one or two reactions
The model file names no subsystems; reactions are grouped by the subsystem or pathway that their identifiers have in BiGG, VMH, KEGG or MetaCyc, so a group may be only a fragment of its pathway.

Limonene and pinene degradation
1. trans-2-Methyl-5-isopropylhexa-2,5-dienal dehydrogenase (rxn04271_c), EC 1.2.1.-
   H2O + NAD + trans-2-Methyl-5-isopropylhexa-2,5-dienal <-> NADH + 2 H+ + trans-2-Methyl-5-isopropylhexa-2,5-dienoic acid  (cytosol)
   Genes: 1421011_._4_._peg_._90
2. cis-2-Methyl-5-isopropylhexa-2,5-dienal dehydrogenase (rxn04270_c), EC 1.2.1.-
   H2O + NAD + cis-2-Methyl-5-isopropylhexa-2,5-dienal <-> NADH + 2 H+ + cis-2-Methyl-5-isopropylhexa-2,5-dienoic acid  (cytosol)
   Genes: 1421011_._4_._peg_._90

S-adenosyl-L-methionine cycle I
1. S-ribosylhomocysteine lyase (rxn05958_c), EC 4.4.1.21
   S-Ribosylhomocysteine -> Homocysteine + 4-5-dihydroxy-2-3-pentanedione  (cytosol)
   Genes: 1421011_._4_._peg_._429 or 1421011_._4_._peg_._437

Methane metabolism
1. ATP:D-fructose-6-phosphate 1-phosphotransferase (rxn00545_c), EC 2.7.1.11
   ATP + D-fructose-6-phosphate <-> ADP + H+ + D-fructose-1,6-bisphosphate  (cytosol)
   Genes: 1421011_._4_._peg_._1820 or (1421011_._4_._peg_._1490 or 1421011_._4_._peg_._1491)
2. D-fructose-1,6-bisphosphate D-glyceraldehyde-3-phosphate-lyase (glycerone-phosphate-forming) (rxn00786_c), EC 4.1.2.13
   D-fructose-1,6-bisphosphate <-> Glycerone-phosphate + Glyceraldehyde3-phosphate  (cytosol)
   Genes: 1421011_._4_._peg_._1202

(aminomethyl)phosphonate degradation
1. diphosphate phosphohydrolase (rxn00001_c), EC 3.6.1.1
   H2O + PPi -> 2 Phosphate + H+  (cytosol)
   Genes: 1421011_._4_._peg_._394

beta-Alanine metabolism
1. N-Acetyl-beta-alanine amidohydrolase (rxn00658_c), EC 3.5.1.21
   H2O + N-Acetyl-beta-alanine <-> Acetate + beta-Alanine  (cytosol)
   Genes: 1421011_._4_._peg_._1107

Phosphonate and phosphinate metabolism
1. CTP:ethanolamine-phosphate cytidylyltransferase (rxn02961_c), EC 2.7.7.14
   CTP + Ciliatine <-> PPi + H+ + CMPciliatine  (cytosol)
   Genes: 1421011_._4_._peg_._1001

Taurine and hypotaurine metabolism
1. ATP:acetate phosphotransferase (rxn00225_c), EC 2.7.2.1, 2.7.2.15
   ATP + Acetate <-> ADP + Acetylphosphate  (cytosol)
   Genes: 1421011_._4_._peg_._1234 or 1421011_._4_._peg_._1269 or 1421011_._4_._peg_._1340 or 1421011_._4_._peg_._1801
2. acetyl-CoA:phosphate acetyltransferase (rxn00173_c), EC 2.3.1.8
   Phosphate + Acetyl-CoA <-> CoA + Acetylphosphate  (cytosol)
   Genes: 1421011_._4_._peg_._1309

pyruvate fermentation to opines
1. N-(D-1-carboxyethyl)-beta-alanine:NAD+ oxidoreductase (beta-alanine-forming) (rxn00655_c), EC 1.5.1.26
   H2O + NAD + beta-Alanopine <-> NADH + Pyruvate + H+ + beta-Alanine  (cytosol)
   Genes: 1421011_._4_._peg_._49

Phenylalanine metabolism
1. acetaldehyde:NAD+ oxidoreductase (CoA-acetylating) (rxn00171_c), EC 1.2.1.10
   NAD + CoA + Acetaldehyde <-> NADH + Acetyl-CoA + H+  (cytosol)
   Genes: 1421011_._4_._peg_._1236
2. L-phenylalanine carboxy-lyase (phenylethylamine-forming) (rxn00497_c), EC 4.1.1.28, 4.1.1.53
   L-Phenylalanine + H+ -> CO2 + Phenethylamine  (cytosol)
   Genes: 1421011_._4_._peg_._428

Fatty Acid Degradation
1. Acetyl-CoA:acetyl-CoA C-acetyltransferase (rxn00178_c), EC 2.3.1.9
   2 Acetyl-CoA <-> CoA + Acetoacetyl-CoA  (cytosol)
   Genes: 1421011_._4_._peg_._1512 or 1421011_._4_._peg_._1512
2. primary_alcohol:NAD+ oxidoreductase (rxn05871_c), EC 1.1.1.1, 1.1.1.71
   NAD + 1-Alcohol <-> NADH + H+ + RCHO  (cytosol)
   Genes: 1421011_._4_._peg_._1236 or 1421011_._4_._peg_._407

L-proline biosynthesis II (from arginine)
1. L-Citrulline N5-carbamoyldihydrolase (rxn00465_c), EC 3.5.1.20
   H2O + 2 H+ + Citrulline <-> CO2 + NH3 + Ornithine  (cytosol)
   Genes: 1421011_._4_._peg_._1631 or 1421011_._4_._peg_._57

poly(ribitol phosphate) wall teichoic acid biosynthesis I (B. subtilis)
1. UDP-N-acetyl-D-mannosamine:N-acetyl-beta-D-glucosaminyldiphosphoundecaprenol beta-1,4-N-acetylmannosaminyltransferase (rxn03852_c), EC 2.4.1.187
   UDP-N-acetyl-D-mannosamine + Undecaprenyl diphospho N-acetyl-glucosamine <-> UDP + N-Acetyl-beta-D-mannosaminyl-1,4-N-acetyl-D- glucosaminyldiphosphoundecaprenol  (cytosol)
   Genes: 1421011_._4_._peg_._156

Steroid biosynthesis
1. rxn07312 (rxn07312_c), EC 2.1.1.41
   S-Adenosyl-L-methionine + Cycloartenol <-> S-Adenosyl-homocysteine + H+ + 24-Methylenecycloartanol  (cytosol)
   Genes: 1421011_._4_._peg_._50
2. S-Adenosyl-L-methionine:zymosterol C-methyltransferase (rxn03063_c), EC 2.1.1.41
   S-Adenosyl-L-methionine + Zymosterol <-> S-Adenosyl-homocysteine + H+ + Fecosterol  (cytosol)
   Genes: 1421011_._4_._peg_._50

fructan biosynthesis
1. sucrose:sucrose 1'-beta-D-fructosyltransferase (rxn00012_c), EC 2.4.1.99
   2 Sucrose <-> D-Glucose + 1F-beta-D-Fructosylsucrose  (cytosol)
   Genes: 1421011_._4_._peg_._158

glycerol degradation I
1. glycerol transport in/out via diffusion reversible (rxn05581_c)
   Glycerol [cytosol] <-> Glycerol [extracellular]
   Genes: 1421011_._4_._peg_._1205 or 1421011_._4_._peg_._658

citrate lyase activation
1. ATP:3'-dephospho-CoA 5-triphosphoribosyltransferase (rxn09320_c), EC 2.4.2.52, 2.7.8.25
   ATP + Dephospho-CoA <-> Adenine + 2'-(5''-triphosphoribosyl)-3'-dephospho-CoA  (cytosol)
   Genes: 1421011_._4_._peg_._783

Clavulanic acid biosynthesis
1. rxn03762 (rxn03762_c), EC 2.5.1.66
   L-Arginine + Glyceraldehyde3-phosphate <-> Phosphate + H+ + L-N2-(2-Carboxyethyl)arginine  (cytosol)
   Genes: 1421011_._4_._peg_._831

Riboflavin metabolism
1. ATP:riboflavin 5'-phosphotransferase (rxn00392_c), EC 2.7.1.26
   ATP + Riboflavin <-> ADP + FMN + H+  (cytosol)
   Genes: 1421011_._4_._peg_._1856 and 1421011_._4_._peg_._1856
2. ATP:FMN adenylyltransferase (rxn00122_c), EC 2.7.7.2
   ATP + FMN -> PPi + FAD  (cytosol)
   Genes: 1421011_._4_._peg_._1856 and 1421011_._4_._peg_._1856

Synthesis and degradation of ketone bodies
1. acetyl-CoA:acetoacetyl-CoA C-acetyltransferase (thioester-hydrolysing, carboxymethyl-forming) (rxn01454_c), EC 2.3.3.10, 4.1.3.5
   H2O + Acetyl-CoA + Acetoacetyl-CoA -> CoA + H+ + HMG-CoA  (cytosol)
   Genes: 1421011_._4_._peg_._1510

Ether lipid metabolism
1. rxn07261 (rxn07261_c), EC 2.7.8.1
   CMP + 2 H+ + Plasmenylethanolamine <-> CDPethanolamine + 1-Alkenyl-2-acylglycerol  (cytosol)
   Genes: 1421011_._4_._peg_._745
2. CDPethanolamine:1-alkyl-2-acylglycerol ethanolaminephosphotransferase (rxn07100_c), EC 2.7.8.1
   CDPethanolamine + 1-Alkyl-2-acylglycerol <-> CMP + 2 H+ + 1-Alkyl-2-acylglycerophosphoethanolamine  (cytosol)
   Genes: 1421011_._4_._peg_._745

succinoglycan biosynthesis
1. UDP galactose:undecaprenyl-phosphate galactose phosphotransferase (rxn01119_c), EC 2.7.8.6
   UDP-galactose + Undecaprenylphosphate <-> UMP + alpha-D-Galactosyl-diphosphoundecaprenol  (cytosol)
   Genes: 1421011_._4_._peg_._1658

Polycyclic aromatic hydrocarbon degradation
1. rxn03921 (rxn03921_c), EC 1.2.1.-
   H2O + NAD + 1-Hydroxy-2-naphthaldehyde <-> NADH + 2 H+ + 1-Hydroxy-2-naphthoate  (cytosol)
   Genes: 1421011_._4_._peg_._90
2. 2-formylbenzoate:NAD+ oxidoreductase (rxn03915_c), EC 1.2.1.78
   H2O + NAD + o-Formylbenzoic acid <-> NADH + 2 H+ + Phthalate  (cytosol)
   Genes: 1421011_._4_._peg_._90

Lysine degradation
1. 6-Amino-2-oxohexanoate cyclation (rxn02916_c)
   2-Oxo-6-aminocaproate -> H2O + H+ + delta1-Piperideine-2-carboxylate  (cytosol)

Flavone and flavonol biosynthesis
1. S-Adenosyl-L-methionine:5,7,4'-trihydroxyflavone 4'-O-methyltransferase (rxn02548_c), EC 2.1.1.75
   S-Adenosyl-L-methionine + Apigenin <-> S-Adenosyl-homocysteine + H+ + Acacetin  (cytosol)
   Genes: 1421011_._4_._peg_._946

Butanoate metabolism
1. (R)-Acetoin racemase (rxn02115_c), EC 5.1.2.4
   ACTN <-> (S)-Acetoin  (cytosol)
   Genes: 1421011_._4_._peg_._1817

Streptomycin biosynthesis
1. ATP:streptomycin 6-phosphotransferase (rxn01593_c), EC 2.7.1.72
   ATP + Streptomycin <-> ADP + Streptomycin 6-phosphate  (cytosol)
   Genes: 1421011_._4_._peg_._1490 or 1421011_._4_._peg_._1491

rubber biosynthesis
1. Farnesyl diphosphate:Isopentenyl diphosphate farnesyl cistransferase (rxn03843_c), EC 2.5.1.-
   Isopentenyldiphosphate + Farnesyldiphosphate -> PPi + H+ + trans,trans,cis-Geranylgeranyl diphosphate  (cytosol)
   Genes: 1421011_._4_._peg_._953

Nitrogen metabolism
1. nitrite:NADP+ oxidoreductase (rxn00572_c), EC 1.7.1.2, 1.7.1.3
   H2O + NADP + Nitrite <-> NADPH + H+ + Nitrate  (cytosol)
   Genes: 1421011_._4_._peg_._1251

sophoraflavanone G biosynthesis
1. dimethylallyl-diphosphate:leachianone-G 2''-dimethylallyltransferase (rxn14090_c), EC 2.5.1.71
   DMAPP + Leachianone G <-> PPi + H+ + Sophoraflavanone G  (cytosol)
   Genes: 1421011_._4_._peg_._974

glycerol degradation V
1. Phosphoenolpyruvate:glycerone phosphotransferase (rxn00745_c), EC 2.7.1.121
   Phosphoenolpyruvate + Glycerone <-> Pyruvate + Glycerone-phosphate  (cytosol)
   Genes: 1421011_._4_._peg_._657 or 1421011_._4_._peg_._657 or 1421011_._4_._peg_._656 or 1421011_._4_._peg_._655

heterolactic fermentation
1. rxn11040 (rxn11040_c), EC 1.1.1.343, 1.1.1.44
   NAD + 6-Phospho-D-gluconate <-> NADH + CO2 + D-Ribulose5-phosphate  (cytosol)
   Genes: 1421011_._4_._peg_._505

ATP biosynthesis
1. F(1)-ATPase (rxn10042_c), EC 3.6.3.14, 7.1.2.2
   ADP [cytosol] + Phosphate [cytosol] + 4 H+ [extracellular] <-> H2O [cytosol] + ATP [cytosol] + 3 H+ [cytosol]
   Genes: 1421011_._4_._peg_._775 and 1421011_._4_._peg_._776 and 1421011_._4_._peg_._777 and 1421011_._4_._peg_._778 and 1421011_._4_._peg_._779

D-Alanine metabolism
1. alanine racemase (rxn00283_c), EC 5.1.1.1
   L-Alanine <-> D-Alanine  (cytosol)
   Genes: 1421011_._4_._peg_._1704 or (1421011_._4_._peg_._184 or 1421011_._4_._peg_._562)
2. D-AlanineD-Alanine ligase (ADP-forming) (rxn00851_c), EC 6.3.2.4
   ATP + 2 D-Alanine -> ADP + Phosphate + H+ + Ala-Ala  (cytosol)

Citrate cycle (TCA cycle)
1. (S)-malate hydro-lyase (fumarate-forming) (rxn00799_c), EC 4.2.1.2
   L-Malate <-> H2O + Fumarate  (cytosol)
   Genes: 1421011_._4_._peg_._44

Lipopolysaccharide biosynthesis
1. CTP:3-deoxy-D-manno-octulosonate cytidylyltransferase (rxn02405_c), EC 2.7.7.38
   CTP + KDO -> PPi + H+ + CMP-KDO  (cytosol)
   Genes: 1421011_._4_._peg_._954

superpathway of methylglyoxal degradation
1. D-lactate dehydrogenase (rxn08783_c), EC 1.1.-.-, 1.1.2.4, 1.1.5.-
   D-Lactate + Ubiquinone-8 -> Pyruvate + Ubiquinol-8  (cytosol)
   Genes: 1421011_._4_._peg_._444

aerobic respiration I (cytochrome c)
1. dihydronicotinamide adenine dinucleotide-coenzyme Q reductase (rxn08975_c), EC 1.6.5.2, 1.6.5.3, 1.6.5.9
   NADH + H+ + Ubiquinone-8 -> NAD + Ubiquinol-8  (cytosol)
   Genes: 1421011_._4_._peg_._1182 or 1421011_._4_._peg_._1183

dibenzothiophene desulfurization
1. 2'-hydroxybiphenyl-2-sulfinate sulfohydrolase (rxn05060_c), EC 3.13.1.3
   H2O + 2'-Hydroxybiphenyl-2-sulfinate <-> Sulfite + 2-Biphenylol  (cytosol)
   Genes: 1421011_._4_._peg_._1270

lactose degradation II
1. 3-Ketolactose galactohydrolase (rxn03273_c), EC 3.2.1.23
   H2O + 3-Ketolactose <-> beta-D-Glucose + 3-Keto-beta-D-galactose  (cytosol)
   Genes: 1421011_._4_._peg_._1088 or 1421011_._4_._peg_._680

Carotenoid biosynthesis
1. violaxanthin-neoxanthin isomerase (epoxide-opening) (rxn04757_c), EC 5.3.99.9
   Violaxanthin <-> Neoxanthin  (cytosol)
   Genes: 1421011_._4_._peg_._1445 or 1421011_._4_._peg_._896
2. violaxanthin-neoxanthin isomerase (epoxide-opening) (rxn04760_c), EC 5.3.99.9
   9'-cis-Neoxanthin <-> 9-cis-Violaxanthin  (cytosol)
   Genes: 1421011_._4_._peg_._1445 or 1421011_._4_._peg_._896

Cyanoamino acid metabolism
1. (Z)-phenylacetaldehyde-oxime hydro-lyase (rxn07454_c), EC 4.99.1.7
   (Z)-Phenylacetaldehyde oxime <-> H2O + Benzyl cyanide  (cytosol)
   Genes: 1421011_._4_._peg_._1704

Metabolism of xenobiotics by cytochrome P450
1. Trichloroethanol:NAD+ oxidoreductase (rxn04908_c), EC 1.1.1.1
   NADH + H+ + Chloral hydrate <-> H2O + NAD + Trichloroethanol  (cytosol)
   Genes: 1421011_._4_._peg_._1236 or 1421011_._4_._peg_._407

Glycerolipid metabolism
1. ATP:glycerol 3-phosphotransferase (rxn00615_c), EC 2.7.1.30
   ATP + Glycerol <-> ADP + H+ + Glycerol-3-phosphate  (cytosol)
   Genes: 1421011_._4_._peg_._1264
2. Glycerol:NAD+ oxidoreductase (rxn00763_c), EC 1.1.1.-, 1.1.1.1, 1.1.1.21
   NAD + Glycerol <-> NADH + H+ + D-Glyceraldehyde  (cytosol)
   Genes: 1421011_._4_._peg_._1236 or 1421011_._4_._peg_._407

Ascorbate and aldarate metabolism
1. rxn07493 (rxn07493_c), EC 2.7.7.-, 2.7.7.69
   Phosphate + H+ + GDP-L-galactose <-> GDP + L-Galactose 1-phosphate  (cytosol)
   Genes: 1421011_._4_._peg_._329

Glycosphingolipid biosynthesis - ganglio series
1. CMP-N-acetylneuraminate:alpha-N-acetylneuraminyl-2,3-beta-D-galactoside alpha-2,8-N-acetylneuraminyltransferase (rxn06735_c), EC 2.4.99.8
   CMP-N-acetylneuraminate + GM3 <-> CMP + H+ + GD3  (cytosol)
   Genes: 1421011_._4_._peg_._1055
2. D-Galactosyl-N-acetyl-D-galactosaminyl-(N-acetylneuraminyl)-D- galactosyl-D-glucosylceramide galactohydrolase (rxn11612_c), EC 3.2.1.23
   H2O + GM1 <-> Galactose + GM2  (cytosol)
   Genes: 1421011_._4_._peg_._1088 or 1421011_._4_._peg_._680

Benzoate degradation
1. 4-Carboxymuconolactone carboxy-lyase (rxn02483_c), EC 4.1.1.44
   H+ + 4-Carboxymuconolactone -> CO2 + 3-oxoadipate-enol-lactone  (cytosol)
   Genes: 1421011_._4_._peg_._1191 or 1421011_._4_._peg_._1233
2. 4-hydroxybenzoate,NADH:oxygen oxidoreductase (1-hydroxylating, decarboxylating) (rxn00961_c), EC 1.14.13.64
   H2O + NAD + CO2 + Quinol -> NADH + O2 + 2 H+ + 4-Hydroxybenzoate  (cytosol)

L-methionine salvage from L-homocysteine
1. S-methylmethionine homocysteine transmethylase (rxn08703_c), EC 2.1.1.10
   Homocysteine + S-Methyl-L-methionine <-> 2 L-Methionine + H+  (cytosol)
   Genes: 1421011_._4_._peg_._300

vicianin bioactivation
1. rxn02604 (rxn02604_c), EC 3.2.1.119
   Mandelonitrile + Vicianose <-> H2O + (R)-Vicianin  (cytosol)
   Genes: 1421011_._4_._peg_._1011

L-lysine biosynthesis V
1. rxn04658 (rxn04658_c), EC 1.2.1.-
   NADPH + H+ + N2-Acetyl-L-aminoadipyl-delta-phosphate -> NADP + Phosphate + N2-Acetyl-L-aminoadipate semialdehyde  (cytosol)
   Genes: 1421011_._4_._peg_._90

Drug metabolism - other enzymes
1. 5-fluorouridine monophosphate:diphosphate phospho-alpha-D-ribosyl-transferase (rxn11759_c), EC 2.4.2.10
   PRPP + 5-FU <-> PPi + 5-Fluorouridine monophosphate  (cytosol)
   Genes: 1421011_._4_._peg_._1565
2. 5'-deoxy-5-fluorocytidine aminohydrolase (rxn11749_c), EC 3.5.4.5
   H2O + H+ + 5'-Deoxy-5-fluorocytidine <-> NH3 + Doxifluridine  (cytosol)
   Genes: 1421011_._4_._peg_._1058

C5-Branched dibasic acid metabolism
1. methyloxaloacetate carboxy-lyase (2-oxobutanoate-forming) (rxn00736_c), EC 4.1.1.3
   CO2 + 2-Oxobutyrate <-> H+ + Methyloxaloacetate  (cytosol)
   Genes: 1421011_._4_._peg_._354

sedoheptulose bisphosphate bypass
1. ATP:Sedoheptulose 7-phosphate 1-phosphotransferase (rxn01343_c), EC 2.7.1.11
   ATP + Sedoheptulose7-phosphate <-> ADP + H+ + Sedoheptulose 1,7-bisphosphate  (cytosol)
   Genes: 1421011_._4_._peg_._1820 or (1421011_._4_._peg_._1490 or 1421011_._4_._peg_._1491)

pentose phosphate pathway (oxidative branch) I
1. D-glucose-6-phosphate:NADP+ 1-oxidoreductase (rxn00604_c), EC 1.1.1.363, 1.1.1.49
   NADP + D-glucose-6-phosphate <-> NADPH + H+ + 6-phospho-D-glucono-1-5-lactone  (cytosol)
   Genes: 1421011_._4_._peg_._708

Folate biosynthesis
1. 7,8-dihydropteroate:L-glutamate ligase (ADP-forming) (rxn01603_c), EC 6.3.2.12, 6.3.2.17
   ATP + L-Glutamate + Dihydropteroate -> ADP + Phosphate + H+ + Dihydrofolate  (cytosol)
   Genes: 1421011_._4_._peg_._757 and 1421011_._4_._peg_._757
2. Tetrahydrofolate:L-glutamate gamma-ligase (ADP-forming) (rxn00689_c), EC 6.3.2.17
   ATP + L-Glutamate + Tetrahydrofolate -> ADP + Phosphate + H+ + THF-L-glutamate  (cytosol)
   Genes: 1421011_._4_._peg_._757 and 1421011_._4_._peg_._757

2'-deoxymugineic acid phytosiderophore biosynthesis
1. S-adenosyl-L-methionine:S-adenosyl-L-methionine 3-amino-3-carboxypropyltransferase (rxn00055_c), EC 2.5.1.43
   3 S-Adenosyl-L-methionine <-> 4 H+ + 3 5-Methylthioadenosine + Nicotianamine  (cytosol)
   Genes: 1421011_._4_._peg_._1381

superpathway of pentose and pentitol degradation
1. D-Arabinonate hydro-lyase (rxn02172_c), EC 4.2.1.5
   D-Arabinonate <-> H2O + 2-Dehydro-3-deoxy-D-xylonate  (cytosol)
   Genes: 1421011_._4_._peg_._1807 or 1421011_._4_._peg_._194

L-leucine degradation I
1. 4-methyl-2-oxopentanoate:NAD+ oxidoreductase (CoA-mehtylpropanoylating) (rxn01207_c), EC 1.2.1.25
   NAD + CoA + 4MOP -> NADH + CO2 + Isovaleryl-CoA  (cytosol)

Fatty acid biosynthesis
1. fatty-acyl-ACP hydrolase (rxn09456_c), EC 3.1.2.14
   ocdca + ACP -> H2O + Octadecanoyl-ACP  (cytosol)
2. FabH (rxn08766_c), EC 2.3.1.180
   CoA + CO2 + Acetoacetyl-ACP -> Acetyl-CoA + Malonyl-acyl-carrierprotein-  (cytosol)

superpathway of chorismate metabolism
1. 1,4-dihydroxy-2-naphthoate octaprenyltransferase (rxn08333_c), EC 2.5.1.74
   1-4-Dihydroxy-2-naphthoate + Farnesylfarnesylgeraniol -> CO2 + PPi + 2-Demethylmenaquinol 8  (cytosol)
2. S-adenosylmethione:2-demthylmenaquinole methyltransferase (menaquinone 8) (rxn08130_c), EC 2.1.1.163
   S-Adenosyl-L-methionine + 2-Demethylmenaquinol 8 -> S-Adenosyl-homocysteine + H+ + Menaquinol 8  (cytosol)

L-isoleucine degradation I
1. (S)-3-methyl-2-oxopentanoate:NAD+ 2-oxidoreductase (CoA-methylbutanoylating) (rxn02269_c), EC 1.2.1.-, 1.2.1.25
   NAD + CoA + 3MOP -> NADH + CO2 + 2-Methylbutyryl-CoA  (cytosol)

enterobacterial common antigen biosynthesis
1. UDP-N-acetyl-D-glucosamine:undecaprenyl-phosphate N-acetyl-D-glucosamine phosphotransferase (rxn08040_c), EC 2.7.8.33
   UDP-N-acetylglucosamine + Undecaprenylphosphate -> UMP + Undecaprenyl diphospho N-acetyl-glucosamine  (cytosol)